A KEGG organism pathway
Organism: Delftia sp. UGAL515B_04 (Prokaryotes > Bacteria > Betaproteobacteria > Delftia)
Genes are placed on KEGG's reference pathway by orthology. The organism may not use every step.
Only part of this genome's gene assignments is listed here.

Reaction sequence 1 (genes listed for only part of it)
1) IMP => N6-(1,2-Dicarboxyethyl)-AMP. Reaction R01135.
2) N6-(1,2-Dicarboxyethyl)-AMP => AMP. N6-(1,2-Dicarboxyethyl)-AMP <=> Fumarate + AMP (R01083, EC 4.3.2.2). Catalysed by adenylosuccinate lyase: purB (OK021_04205).
3) AMP => ADP. Reaction R00127 or R00333.
4) ADP => ATP. ATP + NDP <=> ADP + Nucleoside triphosphate (R00331, EC 2.7.4.6). Catalysed by nucleoside-diphosphate kinase: ndk (OK021_14490).

Reaction sequence 2
1) L-Glutamate => gamma-L-Glutamyl-L-cysteine. ATP + L-Glutamate + L-Cysteine <=> ADP + Orthophosphate + gamma-L-Glutamyl-L-cysteine (R00894, EC 6.3.2.2). Catalysed by glutamate---cysteine ligase: gshA (OK021_05290), gshA (OK021_26190).
2) gamma-L-Glutamyl-L-cysteine => Glutathione. ATP + gamma-L-Glutamyl-L-cysteine + Glycine <=> ADP + Orthophosphate + Glutathione (R00497, EC 6.3.2.3). Catalysed by glutathione synthase: gshB (OK021_05275).

Reaction sequence 3 (genes listed for only part of it)
1) L-Glutamate => L-Glutamyl-tRNA(Glu). tRNA(Glu) + L-Glutamate + ATP <=> L-Glutamyl-tRNA(Glu) + Diphosphate + AMP (R05578, EC 6.1.1.17). Catalysed by glutamyl-tRNA synthetase: gltX (OK021_15820).
2) L-Glutamyl-tRNA(Glu) => (S)-4-Amino-5-oxopentanoate. L-Glutamyl-tRNA(Glu) + NADPH + H+ <=> (S)-4-Amino-5-oxopentanoate + tRNA(Glu) + NADP+ (R04109, EC 1.2.1.70). Catalysed by glutamyl-tRNA reductase: hemA (OK021_11915).
3) (S)-4-Amino-5-oxopentanoate => 5-Aminolevulinate. Reaction R02272.
4) 5-Aminolevulinate => Porphobilinogen. 2 5-Aminolevulinate <=> Porphobilinogen + 2 H2O (R00036, EC 4.2.1.24). Catalysed by porphobilinogen synthase: hemB (OK021_07865).
5) Porphobilinogen => Hydroxymethylbilane. 4 Porphobilinogen + H2O <=> Hydroxymethylbilane + 4 Ammonia (R00084, EC 2.5.1.61). Catalysed by hydroxymethylbilane synthase: hemC (OK021_27435).
6) Hydroxymethylbilane => Uroporphyrinogen III. Reaction R03165.
7) Uroporphyrinogen III => Coproporphyrinogen III. Uroporphyrinogen III <=> Coproporphyrinogen III + 4 CO2 (R03197, EC 4.1.1.37). Catalysed by uroporphyrinogen decarboxylase: hemE (OK021_08490).
8) Coproporphyrinogen III => Protoporphyrinogen IX. Coproporphyrinogen III + Oxygen <=> Protoporphyrinogen IX + 2 CO2 + 2 H2O (R03220, EC 1.3.3.3). Catalysed by coproporphyrinogen III oxidase: hemF (OK021_21495). Alternatively: Coproporphyrinogen III + 2 S-Adenosyl-L-methionine <=> Protoporphyrinogen IX + 2 CO2 + 2 L-Methionine + 2 5'-Deoxyadenosine (R06895, EC 1.3.98.3). Catalysed by oxygen-independent coproporphyrinogen III oxidase: hemN (OK021_25140).
9) Protoporphyrinogen IX => Protoporphyrin. Reaction R03222 or R09489 or R12605.
10) Protoporphyrin => Heme. Reaction R00310.

Reaction sequence 4 (genes listed for only part of it)
1) UMP <=> UDP. ATP + UMP <=> ADP + UDP (R00158, EC 2.7.4.22). Catalysed by uridylate kinase: pyrH (OK021_14880).
2) UDP <=> UTP. ATP + UDP <=> ADP + UTP (R00156, EC 2.7.4.6). Catalysed by nucleoside-diphosphate kinase: ndk.
3) UTP => CTP. Reaction R00571 or R00573.
4) CTP <=> CDP. ATP + CDP <=> ADP + CTP (R00570, EC 2.7.4.6). Catalysed by nucleoside-diphosphate kinase: ndk.

Further reactions
- Cobalt-sirohydrochlorin => Cobalt-factor III. Cobalt-sirohydrochlorin + S-Adenosyl-L-methionine <=> Cobalt-factor III + S-Adenosyl-L-homocysteine (R05808, EC 2.1.1.151). Catalysed by precorrin-2/cobalt-factor-2 C20-methyltransferase: cobI (OK021_10000).
- Precorrin 2 => Precorrin 3A. S-Adenosyl-L-methionine + Precorrin 2 <=> S-Adenosyl-L-homocysteine + Precorrin 3A + H+ (R03948, EC 2.1.1.130). Catalysed by precorrin-2/cobalt-factor-2 C20-methyltransferase: cobI.
- Malonyl-[acp] methyl ester => 3-Ketoglutaryl-[acp] methyl ester. Malonyl-[acp] methyl ester + Malonyl-[acyl-carrier protein] <=> 3-Ketoglutaryl-[acp] methyl ester + CO2 + Acyl-carrier protein (R10115, EC 2.3.1.179, 2.3.1.41). Catalysed by 3-oxoacyl-[acyl-carrier-protein] synthase I: fabB (OK021_02050); 3-oxoacyl-[acyl-carrier-protein] synthase II: fabF (OK021_13065).
- Enoylglutaryl-[acp] methyl ester => Glutaryl-[acp] methyl ester. Enoylglutaryl-[acp] methyl ester + NADPH + H+ <=> Glutaryl-[acp] methyl ester + NADP+ (R10118, EC 1.3.1.10). Catalysed by enoyl-[acyl-carrier protein] reductase I: fabI (OK021_24155).
- Glutaryl-[acp] methyl ester => 3-Ketopimeloyl-[acp] methyl ester. Glutaryl-[acp] methyl ester + Malonyl-[acyl-carrier protein] <=> 3-Ketopimeloyl-[acp] methyl ester + CO2 + Acyl-carrier protein (R10119, EC 2.3.1.179, 2.3.1.41). Catalysed by 3-oxoacyl-[acyl-carrier-protein] synthase I: fabB; 3-oxoacyl-[acyl-carrier-protein] synthase II: fabF.
- Enoylpimeloyl-[acp] methyl ester => Pimeloyl-[acyl-carrier protein] methyl ester. Enoylpimeloyl-[acp] methyl ester + NADPH + H+ <=> Pimeloyl-[acyl-carrier protein] methyl ester + NADP+ (R10122, EC 1.3.1.10). Catalysed by enoyl-[acyl-carrier protein] reductase I: fabI.
- GTP => 2,5-Diamino-6-(5-phospho-D-ribosylamino)pyrimidin-4(3H)-one. GTP + 4 H2O <=> Formate + 2,5-Diamino-6-(5-phospho-D-ribosylamino)pyrimidin-4(3H)-one + 2 Orthophosphate (R00425, EC 3.5.4.25). Catalysed by 3,4-dihydroxy 2-butanone 4-phosphate synthase / GTP cyclohydrolase II: ribBA (OK021_26210).
- D-Ribulose 5-phosphate => L-3,4-Dihydroxybutan-2-one 4-phosphate. D-Ribulose 5-phosphate <=> L-3,4-Dihydroxybutan-2-one 4-phosphate + Formate (R07281, EC 4.1.99.12). Catalysed by 3,4-dihydroxy 2-butanone 4-phosphate synthase / GTP cyclohydrolase II: ribBA.
- Thiamin monophosphate => Thiamin diphosphate. ATP + Thiamin monophosphate <=> ADP + Thiamin diphosphate (R00617, EC 2.7.4.16). Catalysed by thiamine-monophosphate kinase: thiL (OK021_04970).
- 2-Polyprenyl-6-hydroxyphenol => 2-Polyprenyl-6-methoxyphenol. 2-Polyprenyl-6-hydroxyphenol + S-Adenosyl-L-methionine <=> 2-Polyprenyl-6-methoxyphenol + S-Adenosyl-L-homocysteine (R08769, EC 2.1.1.222). Catalysed by 2-polyprenyl-6-hydroxyphenyl methylase / 3-demethylubiquinone-9 3-methyltransferase: ubiG (OK021_16160).
- 3-Demethylubiquinol => Ubiquinol. S-Adenosyl-L-methionine + 3-Demethylubiquinol <=> S-Adenosyl-L-homocysteine + Ubiquinol (R12657, EC 2.1.1.64). Catalysed by 2-polyprenyl-6-hydroxyphenyl methylase / 3-demethylubiquinone-9 3-methyltransferase: ubiG.
- 6-(Hydroxymethyl)-7,8-dihydropterin => Dihydropteroate. 6-(Hydroxymethyl)-7,8-dihydropterin + 4-Aminobenzoate <=> Dihydropteroate + H2O (R03066, EC 2.5.1.15). Catalysed by dihydropteroate synthase: folP (OK021_14990).
- 6-Hydroxymethyl-7,8-dihydropterin diphosphate => Dihydropteroate. 6-Hydroxymethyl-7,8-dihydropterin diphosphate + 4-Aminobenzoate <=> Diphosphate + Dihydropteroate (R03067, EC 2.5.1.15). Catalysed by dihydropteroate synthase: folP.
- 2-Oxo-3-hydroxy-4-phosphobutanoate <=> O-Phospho-4-hydroxy-L-threonine. O-Phospho-4-hydroxy-L-threonine + 2-Oxoglutarate <=> 2-Oxo-3-hydroxy-4-phosphobutanoate + L-Glutamate (R05085, EC 2.6.1.52). Catalysed by phosphoserine aminotransferase: serC (OK021_16145).
- Pyridoxine phosphate => Pyridoxal phosphate. Pyridoxine phosphate + Oxygen <=> Hydrogen peroxide + Pyridoxal phosphate (R00278, EC 1.4.3.5). Catalysed by pyridoxamine 5'-phosphate oxidase: pdxH (OK021_19595).
- L-Glutamine => Carbamoyl phosphate. 2 ATP + L-Glutamine + HCO3- + H2O <=> 2 ADP + Orthophosphate + L-Glutamate + Carbamoyl phosphate (R00575, EC 6.3.5.5). Catalysed by carbamoyl-phosphate synthase large subunit: carB (OK021_14955); carbamoyl-phosphate synthase small subunit: carA (OK021_14950).
- Orotate + 5-Phospho-alpha-D-ribose 1-diphosphate => Orotidine 5'-phosphate. Orotidine 5'-phosphate + Diphosphate <=> Orotate + 5-Phospho-alpha-D-ribose 1-diphosphate (R01870, EC 2.4.2.10). Catalysed by orotate phosphoribosyltransferase: pyrE (OK021_07645).
- Orotidine 5'-phosphate => UMP. Orotidine 5'-phosphate <=> UMP + CO2 (R00965, EC 4.1.1.23). Catalysed by orotidine-5'-phosphate decarboxylase: pyrF (OK021_04350).
- Dethiobiotin => Biotin. Dethiobiotin + Sulfur donor + 2 S-Adenosyl-L-methionine + 2 e- + 2 H+ <=> Biotin + 2 L-Methionine + 2 5'-Deoxyadenosine (R01078, EC 2.8.1.6). Catalysed by biotin synthase: bioB (OK021_20320).
- (8S)-3',8-Cyclo-7,8-dihydroguanosine 5'-triphosphate => Precursor Z. (8S)-3',8-Cyclo-7,8-dihydroguanosine 5'-triphosphate + H2O <=> Precursor Z + Diphosphate (R11372, EC 4.6.1.17). Catalysed by cyclic pyranopterin monophosphate synthase: moaC (OK021_04155).
- Precursor Z => Molybdopterin. Precursor Z + 2 Thiocarboxy-[sulfur-carrier protein] <=> Molybdopterin + 2 Sulfur-carrier protein (R09395, EC 2.8.1.12). Catalysed by molybdopterin synthase catalytic subunit: moaE (OK021_13355).
- 5,10-Methylenetetrahydrofolate <=> 5,10-Methenyltetrahydrofolate. 5,10-Methylenetetrahydrofolate + NADP+ <=> 5,10-Methenyltetrahydrofolate + NADPH (R01220, EC 1.5.1.5). Catalysed by methylenetetrahydrofolate dehydrogenase (NADP+) / methenyltetrahydrofolate cyclohydrolase: folD (OK021_19425).
- 5,10-Methenyltetrahydrofolate <=> 10-Formyltetrahydrofolate. 5,10-Methenyltetrahydrofolate + H2O <=> 10-Formyltetrahydrofolate + H+ (R01655, EC 3.5.4.9). Catalysed by methylenetetrahydrofolate dehydrogenase (NADP+) / methenyltetrahydrofolate cyclohydrolase: folD.
- Chorismate => 4-Amino-4-deoxychorismate. Chorismate + L-Glutamine <=> 4-Amino-4-deoxychorismate + L-Glutamate (R01716, EC 2.6.1.85). Catalysed by para-aminobenzoate synthetase component I: pabB (OK021_29735).
- Heme => Heme O. Heme + H2O + trans,trans-Farnesyl diphosphate <=> Heme O + Diphosphate (R07411, EC 2.5.1.141). Catalysed by heme o synthase: cyoE (OK021_18975).
- Enzyme N6-(dihydrolipoyl)lysine <=> Enzyme N6-(lipoyl)lysine. Enzyme N6-(dihydrolipoyl)lysine + NAD+ <=> Enzyme N6-(lipoyl)lysine + NADH + H+ (R07618, EC 1.8.1.4). Catalysed by dihydrolipoyl dehydrogenase: lpdA (OK021_19450), lpdA (OK021_21635).
- L-Methionine => S-Adenosyl-L-methionine. Orthophosphate + Diphosphate + S-Adenosyl-L-methionine <=> ATP + L-Methionine + H2O (R00177, EC 2.5.1.6). Catalysed by S-adenosylmethionine synthetase: metK (OK021_11235).
- Nicotinate => Nicotinate D-ribonucleotide. Nicotinate D-ribonucleotide + Diphosphate + ADP + Orthophosphate <=> Nicotinate + 5-Phospho-alpha-D-ribose 1-diphosphate + ATP + H2O + H+ (R01724, EC 6.3.4.21). Catalysed by nicotinate phosphoribosyltransferase: pncB (OK021_11175), pncB (OK021_16045).

This pathway is Biosynthesis of cofactors - Delftia sp. UGAL515B_04.
KEGG pathway delu01240
Class: Pathway map

Modules complete in this genome
- Adenine ribonucleotide biosynthesis, IMP => ADP,ATP (M00049)
- Glutathione biosynthesis, glutamate => glutathione (M00118)
